One subsystem of target_model_Cluster03_t1pks_t3pks_nrps (kaist-sbml/gem), a genome-scale metabolic model of an organism or community that the file does not name: 7 reactions and 16 genes.

1. acetate kinase, EC 2.7.2.1, 2.7.2.15
   ATP + Acetate <=> ADP + Acetyl phosphate  (cytoplasm)
   Genes: SVEN_RS25185

2. phosphotransacetylase, EC 2.3.1.8
   Acetyl-CoA + Phosphate <=> CoA + Acetyl phosphate  (cytoplasm)
   Genes: SVEN_RS25190

3. acetyl-CoA synthetase, EC 6.2.1.1
   ATP + CoA + Acetate => Acetyl-CoA + AMP + Diphosphate  (cytoplasm)
   Genes: SVEN_RS04770 or SVEN_RS28805 or SVEN_RS33545 or SVEN_RS16485

4. alcohol dehydrogenase (ethanol), EC 1.1.1.1, 1.1.1.71
   Ethanol + NAD+ <=> Acetaldehyde + H+ + NADH  (cytoplasm)
   Genes: SVEN_RS22880 or SVEN_RS33560 or SVEN_RS06235 or SVEN_RS24570

5. alcohol dehydrogenase (ethanol, NADP), EC 1.1.1.1, 1.1.1.184, 1.1.1.2
   Ethanol + NADP+ <=> Acetaldehyde + NADPH + H+  (cytoplasm)
   Genes: SVEN_RS22880

6. D-lactate dehydrogenase, EC 1.1.1.28
   D-Lactate + NAD+ <=> NADH + Pyruvate + H+  (cytoplasm)
   Genes: SVEN_RS25750 or SVEN_RS17355 or SVEN_RS08745

7. pyruvate carboxylase, EC 6.4.1.1
   ATP + Pyruvate + Bicarbonate => ADP + H+ + Oxaloacetate + Phosphate  (cytoplasm)
   Genes: SVEN_RS22800 or SVEN_RS20800 or SVEN_RS12630

Subsystem: Pyruvate Metabolism